One subsystem of BPE_RA7 (Devlin-Moyer/macaw), a genome-scale metabolic model of an organism or community that the file does not name: 5 reactions and 13 genes.

- (S)-3-hydroxy-3-methylglutaryl-CoA -> acetoacetate + acetyl-CoA in the system. hydroxymethylglutaryl-CoA lyase (EC 4.1.3.4), encoded by BP0556 or BP3695 or BP3847.
- (S)-3-hydroxy-3-methylglutaryl-CoA <-> 3-methylglutaconyl-CoA + H2O in the system. methylglutaconyl-CoA hydratase;3-methylglutaconyl-CoA hydratase;methylglutaconyl-CoA hydratase, mitochondrial (EC 4.2.1.18), encoded by BP1702.
- ETF-Oxidized + isovaleryl-CoA + H+ -> 3-methylcrotonyl-CoA + ETF-Reduced in the system. isovaleryl-CoA:FAD oxidoreductase;isovaleryl-CoA dehydrogenase (EC 1.3.8.4), encoded by BP0670 or BP2340.
- 3-methylcrotonyl-CoA + ATP + hydrogencarbonate -> ADP + H+ + phosphate + 3-methylglutaconyl-CoA in the system. 3-methylcrotonyl-CoA carboxylase (EC 6.4.1.4), encoded by BP0448 or BP0449.
- 2-oxoglutarate + L-leucine <-> 4-methyl-2-oxopentanoate + L-glutamate in the system. leucine transaminase;L-leucine:2-oxoglutarate aminotransferas;L-leucine:2-oxoglutarate aminotransferase;leucine aminotransferase (EC 2.6.1.6, 2.6.1.42), encoded by BP0103 or BP0769 or BP2858 or BP3398 or BP3571.

Subsystem: L-leucine degradation I